SRR9206313.asm1 (Gibbons-Lab/2021_microbiome_course_data): Cell Envelope Biosynthesis
Organism: an organism or community that the file does not name
44 reactions and 32 genes.
The model file names no subsystems; reactions are grouped by the subsystem or pathway that their identifiers have in BiGG, VMH, KEGG or MetaCyc, so a group may be only a fragment of its pathway.

- (R)-3-Hydroxyoctanoyl-[acyl-carrier protein] → H2O + Trans-Oct-2-enoyl-[acyl-carrier protein] in the cytosol. 3-hydroxyacyl-[acyl-carrier-protein] dehydratase (n-C8:0) (EC 2.3.1.-, 2.3.1.85, 2.3.1.86, 4.2.1.58, 4.2.1.59, 4.2.1.61), encoded by k141_126_133.
- H+ + NADH + Trans-Oct-2-enoyl-[acyl-carrier protein] → NAD+ + Octanoyl-ACP (n-C8:0ACP) in the cytosol. Enoyl-[acyl-carrier-protein] reductase (NADH) (n-C8:0) (EC 2.3.1.-), encoded by k141_117_44.
- H2O + Octanoyl-ACP (n-C8:0ACP) → Acyl carrier protein + H+ + Octanoate (n-C8:0) in the cytosol. Fatty-acyl-ACP hydrolase (EC 3.1.2.21), no gene assigned.
- Acyl carrier protein + ATP + Tetradecenoate (n-C14:1) → AMP + Diphosphate + Cis-tetradec-7-enoyl-[acyl-carrier protein] (n-C14:1) in the cytosol. Acyl-[acyl-carrier-protein] synthetase  (n-C14:1) (EC 6.2.1.20), encoded by k141_119_123 or k141_11_56 or (k141_11_56 and k141_122_17).
- Acyl carrier protein + ATP + Hexadecenoate (n-C16:1) → AMP + Cis-hexadec-9-enoyl-[acyl-carrier protein] (n-C16:1) + Diphosphate in the cytosol. Acyl-[acyl-carrier-protein] synthetase  (n-C16:1), encoded by k141_119_123 or k141_11_56 or (k141_11_56 and k141_122_17).
- Acyl carrier protein + ATP + Dodecanoate (n-C12:0) → AMP + Dodecanoyl-ACP (n-C12:0ACP) + Diphosphate in the cytosol. Acyl-[acyl-carrier-protein] synthetase  (n-C12:0) (EC 6.2.1.), encoded by k141_119_123 or k141_11_56 or (k141_11_56 and k141_122_17).
- Acyl carrier protein + ATP + Octanoate (n-C8:0) → AMP + Octanoyl-ACP (n-C8:0ACP) + Diphosphate in the cytosol. Acyl-[acyl-carrier-protein] synthetase  (n-C8:0) (EC 6.2.1.), encoded by k141_119_123 or k141_11_56 or (k141_11_56 and k141_122_17).
- 2 D-Alanine + ATP ⇌ ADP + D-Alanyl-D-alanine + H+ + Phosphate in the cytosol. D-alanine-D-alanine ligase (reversible) (EC 6.3.2.4), encoded by k141_130_39 or k141_47_35 or k141_52_92.
- D-Alanyl-D-alanine + ATP + UDP-N-acetylmuramoyl-L-alanyl-D-gamma-glutamyl-meso-2,6-diaminopimelate → ADP + H+ + Phosphate + UDP-N-acetylmuramoyl-L-alanyl-D-glutamyl-meso-2,6-diaminopimeloyl-D-alanyl-D-alanine in the cytosol. UDP-N-acetylmuramoyl-L-alanyl-D-glutamyl-meso-2,6-diaminopimeloyl-D-alanyl-D-alanine synthetase (EC 6.3.2.10), encoded by k141_94_57.
- Undecaprenyl phosphate + UDP-N-acetylmuramoyl-L-alanyl-D-glutamyl-meso-2,6-diaminopimeloyl-D-alanyl-D-alanine → Undecaprenyl-diphospho-N-acetylmuramoyl-L-alanyl-D-glutamyl-meso-2,6-diaminopimeloyl-D-alanyl-D-alanine + UMP in the cytosol. Phospho-N-acetylmuramoyl-pentapeptide-transferase (meso-2,6-diaminopimelate) (EC 2.7.8.13), encoded by k141_55_21.
- UDP-N-acetyl-D-glucosamine + Undecaprenyl-diphospho-N-acetylmuramoyl-L-alanyl-D-glutamyl-meso-2,6-diaminopimeloyl-D-alanyl-D-alanine → H+ + Undecaprenyl-diphospho-N-acetylmuramoyl-(N-acetylglucosamine)-L-ala-D-glu-meso-2,6-diaminopimeloyl-D-ala-D-ala + UDP in the cytosol. UDP-N-acetylglucosamine-N-acetylmuramyl-(pentapeptide)pyrophosphoryl-undecaprenol N-acetylglucosamine transferase (EC 2.4.1.227), encoded by k141_55_25.
- ATP [cytosol] + CoA [cytosol] + Decanoate (n-C10:0) [periplasm] + H+ [periplasm] → AMP [cytosol] + Decanoyl-CoA (n-C10:0CoA) [cytosol] + H+ [cytosol] + Diphosphate [cytosol]. Fatty-acid-CoA ligase (decanoate transport via vectoral Co-A coupling), encoded by k141_104_23 or k141_119_123 or k141_33_41 or k141_72_47.
- Decanoyl-CoA (n-C10:0CoA) + H2O → CoA + Decanoate (n-C10:0) + H+ in the cytosol. Fatty-acid-CoA thioesterase (decanoate) (EC 3.1.2.2), no gene assigned.
- ATP [cytosol] + CoA [cytosol] + Dodecanoate (n-C12:0) [periplasm] + H+ [periplasm] → AMP [cytosol] + Dodecanoyl-CoA (n-C12:0CoA) [cytosol] + H+ [cytosol] + Diphosphate [cytosol]. Fatty-acid-CoA ligase (dodecanoate transport via vectoral Co-A coupling), encoded by k141_104_23 or k141_119_123 or k141_33_41 or k141_72_47.
- Dodecanoyl-CoA (n-C12:0CoA) + H2O → CoA + Dodecanoate (n-C12:0) + H+ in the cytosol. Fatty-acid-CoA thioesterase (dodecanoate) (EC 3.1.2.2), no gene assigned.
- ATP [cytosol] + CoA [cytosol] + H+ [periplasm] + Tetradecanoate (n-C14:0) [periplasm] → AMP [cytosol] + H+ [cytosol] + Diphosphate [cytosol] + Tetradecanoyl-CoA (n-C14:0CoA) [cytosol]. Fatty-acid-CoA ligase (tetradecanoate transport via vectoral Co-A coupling), encoded by k141_104_23 or k141_119_123 or k141_33_41 or k141_72_47.
- H2O + Tetradecanoyl-CoA (n-C14:0CoA) → CoA + H+ + Tetradecanoate (n-C14:0) in the cytosol. Fatty-acid-CoA thioesterase (tetradecanoate) (EC 3.1.2.2), no gene assigned.
- ATP [cytosol] + CoA [cytosol] + H+ [periplasm] + Tetradecenoate (n-C14:1) [periplasm] → AMP [cytosol] + H+ [cytosol] + Diphosphate [cytosol] + Tetradecenoyl-CoA (n-C14:1CoA) [cytosol]. Fatty-acid-CoA ligase (tetradecenoate transport via vectoral Co-A coupling), encoded by k141_104_23 or k141_119_123 or k141_33_41 or k141_72_47.
- H2O + Tetradecenoyl-CoA (n-C14:1CoA) → CoA + H+ + Tetradecenoate (n-C14:1) in the cytosol. Fatty-acid-CoA thioesterase (tetradecenoate), no gene assigned.
- ATP [cytosol] + CoA [cytosol] + H+ [periplasm] + Hexadecanoate (n-C16:0) [periplasm] → AMP [cytosol] + H+ [cytosol] + Palmitoyl-CoA (n-C16:0CoA) [cytosol] + Diphosphate [cytosol]. Fatty-acid-CoA ligase (hexadecanoate transport via vectoral Co-A coupling), encoded by k141_104_23 or k141_119_123 or k141_33_41 or k141_72_47.
- H2O + Palmitoyl-CoA (n-C16:0CoA) → CoA + H+ + Hexadecanoate (n-C16:0) in the cytosol. Fatty-acid-CoA thioesterase (hexadecanoate) (EC 3.1.2.2, 3.1.2.22), no gene assigned.
- ATP [cytosol] + CoA [cytosol] + H+ [periplasm] + Hexadecenoate (n-C16:1) [periplasm] → AMP [cytosol] + H+ [cytosol] + Hexadecenoyl-CoA (n-C16:1CoA) [cytosol] + Diphosphate [cytosol]. Fatty-acid-CoA ligase (hexadecenoate transport via vectoral Co-A coupling), encoded by k141_104_23 or k141_119_123 or k141_33_41 or k141_72_47.
- H2O + Hexadecenoyl-CoA (n-C16:1CoA) → CoA + H+ + Hexadecenoate (n-C16:1) in the cytosol. Fatty-acid-CoA thioesterase (hexadecenoate), no gene assigned.
- ATP [cytosol] + CoA [cytosol] + H+ [periplasm] + Octadecanoate (n-C18:0) [periplasm] → AMP [cytosol] + H+ [cytosol] + Diphosphate [cytosol] + Stearoyl-CoA (n-C18:0CoA) [cytosol]. Fatty-acid-CoA ligase (octadecanoate transport via vectoral Co-A coupling), encoded by k141_104_23 or k141_119_123 or k141_33_41 or k141_72_47.
- H2O + Stearoyl-CoA (n-C18:0CoA) → CoA + H+ + Octadecanoate (n-C18:0) in the cytosol. Fatty-acid-CoA thioesterase (octadecanoate) (EC 3.1.2.2), no gene assigned.
- ATP [cytosol] + CoA [cytosol] + H+ [periplasm] + Octadecenoate (n-C18:1) [periplasm] → AMP [cytosol] + H+ [cytosol] + Octadecenoyl-CoA (n-C18:1CoA) [cytosol] + Diphosphate [cytosol]. Fatty-acid-CoA ligase (octadecenoate transport via vectoral Co-A coupling), encoded by k141_104_23 or k141_119_123 or k141_33_41 or k141_72_47.
- ATP [cytosol] + CoA [cytosol] + H+ [periplasm] + Hexanoate (n-C6:0) [periplasm] → AMP [cytosol] + H+ [cytosol] + Hexanoyl-CoA (n-C6:0CoA) [cytosol] + Diphosphate [cytosol]. Fatty-acid-CoA ligase (hexanoate transport via vectoral Co-A coupling), encoded by k141_104_23 or k141_119_123 or k141_33_41 or k141_72_47.
- H2O + Hexanoyl-CoA (n-C6:0CoA) → CoA + H+ + Hexanoate (n-C6:0) in the cytosol. Fatty-acid-CoA thioesterase (hexanoate), no gene assigned.
- ATP [cytosol] + CoA [cytosol] + H+ [periplasm] + Octanoate (n-C8:0) [periplasm] → AMP [cytosol] + H+ [cytosol] + Octanoyl-CoA (n-C8:0CoA) [cytosol] + Diphosphate [cytosol]. Fatty-acid-CoA ligase (octanoate transport via vectoral Co-A coupling), encoded by k141_104_23 or k141_119_123 or k141_33_41 or k141_72_47.
- Acetyl-CoA + D-Glucosamine 1-phosphate → N-Acetyl-D-glucosamine 1-phosphate + CoA + H+ in the cytosol. Glucosamine-1-phosphate N-acetyltransferase (EC 2.3.1.157, 2.3.1.4), encoded by k141_12_23 or k141_47_47 or k141_72_22.
- N-Acetyl-D-glucosamine 1-phosphate + H+ + UTP → Diphosphate + UDP-N-acetyl-D-glucosamine in the cytosol. UDP-N-acetylglucosamine diphosphorylase (EC 2.7.7.23), encoded by k141_12_23 or k141_47_47 or k141_72_22.
- Phosphoenolpyruvate + UDP-N-acetyl-D-glucosamine → Phosphate + UDP-N-acetyl-3-O-(1-carboxyvinyl)-D-glucosamine in the cytosol. UDP-N-acetylglucosamine 1-carboxyvinyltransferase (EC 2.5.1.7), encoded by k141_52_46.
- H+ + NADPH + UDP-N-acetyl-3-O-(1-carboxyvinyl)-D-glucosamine → NADP+ + UDP-N-acetylmuramate in the cytosol. UDP-N-acetylenolpyruvoylglucosamine reductase (EC 1.3.1.98), encoded by k141_47_143.
- L-Alanine + ATP + UDP-N-acetylmuramate → ADP + H+ + Phosphate + UDP-N-acetylmuramoyl-L-alanine in the cytosol. UDP-N-acetylmuramoyl-L-alanine synthetase (EC 6.3.2.8), encoded by k141_55_23 or k141_55_27.
- ATP + D-Glutamate + UDP-N-acetylmuramoyl-L-alanine → ADP + H+ + Phosphate + UDP-N-acetylmuramoyl-L-alanyl-D-glutamate in the cytosol. UDP-N-acetylmuramoyl-L-alanyl-D-glutamate synthetase (EC 6.3.2.9), encoded by k141_55_23.
- Meso-2,6-Diaminoheptanedioate + ATP + UDP-N-acetylmuramoyl-L-alanyl-D-glutamate → ADP + H+ + Phosphate + UDP-N-acetylmuramoyl-L-alanyl-D-gamma-glutamyl-meso-2,6-diaminopimelate in the cytosol. UDP-N-acetylmuramoyl-L-alanyl-D-glutamyl-meso-2,6-diaminopimelate synthetase (EC 6.3.2.13), encoded by k141_55_20.
- D-Glucose 1-phosphate + H+ + UTP → Diphosphate + UDPglucose in the cytosol. UTP-glucose-1-phosphate uridylyltransferase (irreversible) (EC 2.7.7.64, 2.7.7.9), encoded by k141_12_23 or k141_72_9.
- D-Fructose 6-phosphate + L-Glutamine → D-Glucosamine 6-phosphate + L-Glutamate in the cytosol. Glutamine-fructose-6-phosphate transaminase (EC 2.6.1.16), encoded by k141_60_19.
- D-Glucosamine 1-phosphate ⇌ D-Glucosamine 6-phosphate in the cytosol. Phosphoglucosamine mutase (EC 5.4.2.10), encoded by k141_117_37 or k141_46_115.
- D-Glutamate ⇌ L-Glutamate in the cytosol. Glutamate racemase (EC 5.1.1.3), encoded by k141_130_30.
- GDP + H+ + D-Mannose 1-phosphate → GDP-D-mannose + Phosphate in the cytosol. Mannose-1-phosphate guanylyltransferase (GDP) (EC 2.7.7.22), encoded by k141_104_22 or k141_60_23 or k141_72_9.
- H2O + 1D-myo-Inositol 1-phosphate → Myo-Inositol + Phosphate in the cytosol. Myo-inositol 1-phosphatase (EC 3.1.3.25), encoded by k141_104_42.
- H2O + Undecaprenyl diphosphate → H+ + Phosphate + Undecaprenyl phosphate in the cytosol. Undecaprenyl-diphosphatase, encoded by k141_27_9 or k141_85_57.
- H2O + Undecaprenyl diphosphate → H+ + Phosphate + Undecaprenyl phosphate in the extracellular space. Undecaprenyl-diphosphatase (periplasm), encoded by k141_85_57.

Genes: k141_126_133, k141_119_123, k141_11_56, k141_122_17, k141_130_39, k141_47_35, k141_52_92, k141_117_44, k141_104_23, k141_33_41, k141_72_47, k141_12_23, k141_47_47, k141_72_22, k141_72_9, k141_60_19, k141_130_30, k141_104_22, k141_60_23, k141_104_42, k141_55_21, k141_117_37, k141_46_115, k141_55_20, k141_52_46, k141_55_25, k141_55_23, k141_55_27, k141_47_143, k141_27_9, k141_85_57, k141_94_57